A KEGG organism pathway
Organism: Prochlorococcus marinus subsp. marinus CCMP1375 (Prokaryotes > Bacteria > Cyanobacteriota > Prochlorococcus)
Derived from the reference map by orthology, which does not show that the pathway is active here.

## Reactions
* L-Glutamate => L-Glutamyl 5-phosphate. ATP + L-Glutamate <=> ADP + L-Glutamyl 5-phosphate (R00239, EC 2.7.2.11). Catalysed by glutamate 5-kinase: proB (Pro_0864).
* L-Glutamyl 5-phosphate => L-Glutamate 5-semialdehyde. L-Glutamate 5-semialdehyde + Orthophosphate + NADP+ <=> L-Glutamyl 5-phosphate + NADPH + H+ (R03313, EC 1.2.1.41). Catalysed by glutamate-5-semialdehyde dehydrogenase: proA (Pro_1071).

This pathway is Carbapenem biosynthesis - Prochlorococcus marinus subsp. marinus CCMP1375.
KEGG pathway pma00332
Class: Metabolism > Biosynthesis of other secondary metabolites
